# Glycolysis / Gluconeogenesis - Halomicrobium mukohataei JP60
KEGG pathway halz00010
Organism: Halomicrobium mukohataei JP60 (Prokaryotes > Archaea > Methanobacteriota > Halomicrobium)
Projected from a reference pathway through KEGG orthologs, so not all of it need apply to this organism.
Class: Metabolism > Carbohydrate metabolism

Glycolysis is the process of converting glucose into pyruvate and generating small amounts of ATP (energy) and NADH (reducing power). It is a central pathway that produces important precursor metabolites: six-carbon compounds of glucose-6P and fructose-6P and three-carbon compounds of glycerone-P, glyceraldehyde-3P, glycerate-3P, phosphoenolpyruvate, and pyruvate. Acetyl-CoA, another important precursor metabolite, is produced by oxidative decarboxylation of pyruvate. When the enzyme genes of this pathway are examined in completely sequenced genomes, the reaction steps of three-carbon compounds from glycerone-P to pyruvate form a conserved core module, which is found in almost all organisms and which sometimes contains operon structures in bacterial genomes. Gluconeogenesis is a synthesis pathway of glucose from noncarbohydrate precursors. It is essentially a reversal of glycolysis with minor variations of alternative paths.

Glycolysis, core module involving three-carbon compounds (module M00002, complete in this genome)
1) Glycerone phosphate <=> D-Glyceraldehyde 3-phosphate. D-Glyceraldehyde 3-phosphate <=> Glycerone phosphate (R01015, EC 5.3.1.1). Catalysed by triosephosphate isomerase (TIM): tpiA (E5139_14980).
2) D-Glyceraldehyde 3-phosphate <=> 3-Phospho-D-glyceroyl phosphate. D-Glyceraldehyde 3-phosphate + Orthophosphate + NAD+ <=> 3-Phospho-D-glyceroyl phosphate + NADH + H+ (R01061, EC 1.2.1.12, 1.2.1.59). Catalysed by glyceraldehyde 3-phosphate dehydrogenase (phosphorylating): gap (E5139_06445); glyceraldehyde-3-phosphate dehydrogenase (NAD(P)+) (phosphorylating): E5139_05775. Alternatively: D-Glyceraldehyde 3-phosphate + Orthophosphate + NADP+ <=> 3-Phospho-D-glyceroyl phosphate + NADPH + H+ (R01063, EC 1.2.1.59). Catalysed by glyceraldehyde-3-phosphate dehydrogenase (NAD(P)+) (phosphorylating): E5139_05775.
3) 3-Phospho-D-glyceroyl phosphate <=> 3-Phospho-D-glycerate. ATP + 3-Phospho-D-glycerate <=> ADP + 3-Phospho-D-glyceroyl phosphate (R01512, EC 2.7.2.3). Catalysed by phosphoglycerate kinase: E5139_05800.
4) 3-Phospho-D-glycerate <=> 2-Phospho-D-glycerate. 2-Phospho-D-glycerate <=> 3-Phospho-D-glycerate (R01518, EC 5.4.2.12). Catalysed by 2,3-bisphosphoglycerate-independent phosphoglycerate mutase: E5139_10595.
5) 2-Phospho-D-glycerate <=> Phosphoenolpyruvate. 2-Phospho-D-glycerate <=> Phosphoenolpyruvate + H2O (R00658, EC 4.2.1.11). Catalysed by enolase 1/2/3: E5139_00275.
6) Phosphoenolpyruvate => Pyruvate. ATP + Pyruvate <=> ADP + Phosphoenolpyruvate (R00200, EC 2.7.1.40). Catalysed by pyruvate kinase: pyk (E5139_15690).

Pyruvate oxidation, pyruvate => acetyl-CoA (module M00307, complete in this genome)
1) Pyruvate + Thiamin diphosphate => 2-(alpha-Hydroxyethyl)thiamine diphosphate. Pyruvate + Thiamin diphosphate <=> 2-(alpha-Hydroxyethyl)thiamine diphosphate + CO2 (R00014, EC 1.2.4.1). Catalysed by pyruvate dehydrogenase E1 component subunit alpha: pdhA (E5139_06545); pyruvate dehydrogenase E1 component subunit beta: E5139_06550.
2) 2-(alpha-Hydroxyethyl)thiamine diphosphate + Enzyme N6-(lipoyl)lysine <=> [Dihydrolipoyllysine-residue acetyltransferase] S-acetyldihydrolipoyllysine + Thiamin diphosphate (R03270, EC 1.2.4.1). Catalysed by pyruvate dehydrogenase E1 component subunit alpha: pdhA; pyruvate dehydrogenase E1 component subunit beta: E5139_06550.
3) [Dihydrolipoyllysine-residue acetyltransferase] S-acetyldihydrolipoyllysine <=> Acetyl-CoA + Enzyme N6-(dihydrolipoyl)lysine. Acetyl-CoA + Enzyme N6-(dihydrolipoyl)lysine <=> CoA + [Dihydrolipoyllysine-residue acetyltransferase] S-acetyldihydrolipoyllysine (R02569, EC 2.3.1.12). Catalysed by pyruvate dehydrogenase E2 component (dihydrolipoyllysine-residue acetyltransferase): E5139_06555.
- Alternative to steps 1-3: Pyruvate => Acetyl-CoA. Pyruvate + CoA + NAD+ <=> Acetyl-CoA + CO2 + NADH + H+ (R00209, EC 1.2.1.104). Catalysed by pyruvate dehydrogenase E1 component subunit alpha: pdhA; pyruvate dehydrogenase E1 component subunit beta: E5139_06550; dihydrolipoyl dehydrogenase: lpdA (E5139_08085); pyruvate dehydrogenase E2 component (dihydrolipoyllysine-residue acetyltransferase): E5139_06555. Alternatively: 2 Reduced ferredoxin + Acetyl-CoA + CO2 + 2 H+ <=> 2 Oxidized ferredoxin + Pyruvate + CoA (R01196, EC 1.2.7.1, 1.2.7.11). Catalysed by pyruvate ferredoxin oxidoreductase alpha subunit: E5139_13945; pyruvate ferredoxin oxidoreductase beta subunit: E5139_13950; 2-oxoglutarate/2-oxoacid ferredoxin oxidoreductase subunit alpha: E5139_02680; 2-oxoglutarate/2-oxoacid ferredoxin oxidoreductase subunit beta: E5139_02685.
4) Enzyme N6-(dihydrolipoyl)lysine <=> Enzyme N6-(lipoyl)lysine. Enzyme N6-(dihydrolipoyl)lysine + NAD+ <=> Enzyme N6-(lipoyl)lysine + NADH + H+ (R07618, EC 1.8.1.4). Catalysed by dihydrolipoyl dehydrogenase: lpdA.

Glycolysis (Embden-Meyerhof pathway), glucose => pyruvate (module M00001, partly present)
1) alpha-D-Glucose => alpha-D-Glucose 6-phosphate. ATP + alpha-D-Glucose <=> ADP + alpha-D-Glucose 6-phosphate (R01786, EC 2.7.1.2). Catalysed by glucokinase: E5139_13425, E5139_15695.
2) alpha-D-Glucose 6-phosphate <=> D-Fructose 6-phosphate (R13199, EC 5.3.1.9). Catalysed by glucose-6-phosphate isomerase: E5139_09750.
3) D-Fructose 6-phosphate => D-Fructose 1,6-bisphosphate. Reaction R00756 or R05805. No gene is listed for this step.
4) D-Fructose 1,6-bisphosphate <=> Glycerone phosphate + D-Glyceraldehyde 3-phosphate (R01068, EC 4.1.2.13). Catalysed by fructose-bisphosphate aldolase, class I: E5139_00605, E5139_01830; fructose-bisphosphate aldolase / 2-amino-3,7-dideoxy-D-threo-hept-6-ulosonate synthase: E5139_02445.
5) Glycerone phosphate <=> D-Glyceraldehyde 3-phosphate. Reaction R01015 (tpiA), as in step 1 of module M00002.
6) D-Glyceraldehyde 3-phosphate <=> 3-Phospho-D-glyceroyl phosphate. Reaction R01061 (gap, E5139_05775), as in step 2 of module M00002. Alternatively: Reaction R01063 (E5139_05775), as in step 2 of module M00002.
7) 3-Phospho-D-glyceroyl phosphate <=> 3-Phospho-D-glycerate. Reaction R01512 (E5139_05800), as in step 3 of module M00002.
8) 3-Phospho-D-glycerate <=> 2-Phospho-D-glycerate. Reaction R01518 (E5139_10595), as in step 4 of module M00002.
9) 2-Phospho-D-glycerate <=> Phosphoenolpyruvate. Reaction R00658 (E5139_00275), as in step 5 of module M00002.
10) Phosphoenolpyruvate => Pyruvate. Reaction R00200 (pyk), as in step 6 of module M00002.

Further reactions
- D-Fructose 1,6-bisphosphate => D-Fructose 6-phosphate. D-Fructose 1,6-bisphosphate + H2O <=> D-Fructose 6-phosphate + Orthophosphate (R00762, EC 3.1.3.11). Catalysed by fructose-1,6-bisphosphatase I: E5139_01835.
- beta-D-Glucose => beta-D-Glucose 6-phosphate. ATP + beta-D-Glucose <=> ADP + beta-D-Glucose 6-phosphate (R01600, EC 2.7.1.2). Catalysed by glucokinase: E5139_13425, E5139_15695.
- alpha-D-Glucose 6-phosphate <=> beta-D-Glucose 6-phosphate (R02739, EC 5.3.1.9). Catalysed by glucose-6-phosphate isomerase: E5139_09750.
- alpha-D-Glucose 6-phosphate <=> beta-D-Fructose 6-phosphate (R02740, EC 5.3.1.9). Catalysed by glucose-6-phosphate isomerase: E5139_09750.
- Pyruvate <=> Phosphoenolpyruvate. ATP + Pyruvate + H2O <=> AMP + Phosphoenolpyruvate + Orthophosphate (R00199, EC 2.7.9.2). Catalysed by pyruvate, water dikinase: ppsA (E5139_02260).
- Acetyl-CoA => Acetate. ATP + Acetate + CoA <=> ADP + Acetyl-CoA + Orthophosphate (R00229, EC 6.2.1.13). Catalysed by acetate---CoA ligase (ADP-forming): E5139_14590.
- Acetate => Acetyl-CoA. ATP + Acetate + CoA <=> AMP + Diphosphate + Acetyl-CoA (R00235, EC 6.2.1.1). Catalysed by acetyl-CoA synthetase: E5139_13415, acs (E5139_13980).
- Acetaldehyde <=> Acetate. Acetaldehyde + NAD+ + H2O <=> Acetate + NADH + H+ (R00710, EC 1.2.1.3). Catalysed by aldehyde dehydrogenase (NAD+): E5139_14845.
- D-Glucose 1-phosphate <=> alpha-D-Glucose 6-phosphate (R00959, EC 5.4.2.2). Catalysed by phosphomannomutase / phosphoglucomutase: glmM (E5139_07440).

Compounds on the reference map, across all species
Pyruvate; Acetyl-CoA; D-Glucose; Acetate; Oxaloacetate; Thiamin diphosphate; Phosphoenolpyruvate; Acetaldehyde; D-Fructose 6-phosphate; D-Glucose 1-phosphate; Glycerone phosphate; D-Glyceraldehyde 3-phosphate; (S)-Lactate; 3-Phospho-D-glycerate; beta-D-Glucose; 3-Phospho-D-glyceroyl phosphate; alpha-D-Glucose; D-Fructose 1,6-bisphosphate; Ethanol; 2-Phospho-D-glycerate; alpha-D-Glucose 6-phosphate; 2,3-Bisphospho-D-glycerate; beta-D-Glucose 6-phosphate; Salicin; 2-(alpha-Hydroxyethyl)thiamine diphosphate; Arbutin; Arbutin 6-phosphate; Salicin 6-phosphate; Enzyme N6-(lipoyl)lysine; Enzyme N6-(dihydrolipoyl)lysine; [Dihydrolipoyllysine-residue acetyltransferase] S-acetyldihydrolipoyllysine

Modules complete in this genome
- Glycolysis, core module involving three-carbon compounds (M00002)
- Pyruvate oxidation, pyruvate => acetyl-CoA (M00307)

Related pathways
- Citrate cycle (TCA cycle); Pentose phosphate pathway; Starch and sucrose metabolism; Pyruvate metabolism; Propanoate metabolism; Carbon fixation in photosynthetic organisms
